One subsystem of Path2Models BMID000000142759, a genome-scale metabolic model of Sarcophilus harrisii: 3 reactions and 2 genes.
The model assigns no subsystems; reactions are grouped by the KEGG pathway of their KEGG reaction, so a group may be only a fragment of its pathway. Arrows are two-way because the pipeline did not curate directions.

- 2 5'-deoxyadenosine + 2 L-methionine zwitterion + Lipoyl-[acp] <-> 2 S-adenosyl-L-methionine + 2 a sulfur acceptor + octanoyl-[acyl-carrier protein] in the intracellular. octanoyl-[acp]:sulfur sulfurtransferase (EC 2.8.1.8), encoded by LIAS.
- 2 5'-deoxyadenosine + 2 L-methionine zwitterion + a [lipoyl-carrier protein] N6-lipoyl-L-lysine <-> 2 S-adenosyl-L-methionine + Protein N6-(octanoyl)lysine + 2 a sulfur acceptor in the intracellular. protein N6-(octanoyl)lysine:sulfur sulfurtransferase (EC 2.8.1.8), encoded by LIAS.
- AMP + a [lipoyl-carrier protein] N6-lipoyl-L-lysine <-> lipoyl-AMP(1-) + apoprotein in the intracellular. R07771 (EC 2.7.7.63), encoded by LIPT1.

Genes: LIAS, LIPT1

Subsystem: Lipoic acid metabolism